Purine metabolism in Streptococcus pyogenes serotype M28 (strain MGAS6180)
Subsystem of Path2Models BMID000000141779, a genome-scale metabolic model of Streptococcus pyogenes serotype M28 (strain MGAS6180). It holds 94 reactions and 114 genes.
The model assigns no subsystems; reactions are grouped by the KEGG pathway of their KEGG reaction, so a group may be only a fragment of its pathway. Arrows are two-way because the pipeline did not curate directions.

1. ATP:pyruvate 2-O-phosphotransferase (MNXR4545_i), EC 2.7.1.40
   pyruvate + ATP <=> H(+) + ADP + phosphoenolpyruvate  (intracellular)
   Genes: M28_Spy0960 or M28_Spy0650 or MetaCyc_GHAD_1016_MONOMER
   KEGG R00200

2. GTP:pyruvate 2-O-phosphotransferase (MNXR59149_i), EC 2.7.1.40
   H(+) + pyruvate + GTP <=> H(+) + GDP(2-) + phosphoenolpyruvate  (intracellular)
   Genes: M28_Spy0960 or M28_Spy0650
   KEGG R00430

3. 2'-Deoxyguanosine 5'-diphosphate:oxidized-thioredoxin 2'-oxidoreductase (MNXR55888_i), EC 1.17.4.1
   thioredoxin + GDP(2-) <=> thioredoxin disulfide + H2O + dGDP  (intracellular)
   Genes: M28_Spy0334 or M28_Spy0336 or M28_Spy1116 or M28_Spy1118
   KEGG R02019

4. ATP:dGMP phosphotransferase (MNXR55214_i), EC 2.7.4.12, 2.7.4.8
   dGDP + ADP <=> ATP + dGMP(2-)  (intracellular)
   Genes: M28_Spy1382
   KEGG R02090

5. 2'-Deoxyguanosine 5'-monophosphate phosphohydrolase (MNXR3881_i), EC 3.1.3.2, 3.1.3.31, 3.1.3.5, 3.1.3.6, 3.6.1.11
   H2O + dGMP(2-) <=> 2'-deoxyguanosine + phosphate  (intracellular)
   Genes: M28_Spy0658
   KEGG R01968

6. Deoxyguanosine:orthophosphate ribosyltransferase (MNXR4525_i), EC 2.4.2.1, 2.4.2.4
   guanine + 2-deoxy-alpha-D-ribose 1-phosphate(2-) <=> 2'-deoxyguanosine + phosphate  (intracellular)
   Genes: M28_Spy0678 or M28_Spy0679 or MetaCyc_GHAD_731_MONOMER or MetaCyc_GHAD_732_MONOMER
   KEGG R01969

7. ATP:deoxyguanosine 5'-phosphotransferase (MNXR1527_i), EC 2.7.1.113, 2.7.1.74
   H(+) + dGMP(2-) + ADP <=> ATP + 2'-deoxyguanosine  (intracellular)
   Genes: M28_Spy0658 or MetaCyc_GHAD_148_MONOMER
   KEGG R01967

8. dGTP triphosphohydrolase (MNXR3905_i), EC 3.1.5.1
   H2O + dGTP(3-) <=> H(+) + triphosphate(4-) + 2'-deoxyguanosine  (intracellular)
   Genes: MetaCyc_GHAD_546_MONOMER
   KEGG R01856

9. 2'-Deoxyguanosine 5'-triphosphate diphosphohydrolase (MNXR3894_i), EC 3.5.4.25, 3.6.1.-, 3.6.1.19, 3.6.1.23, 3.6.1.55, 3.6.1.56
   H2O + dGTP(3-) <=> H(+) + diphosphate(3-) + dGMP(2-)  (intracellular)
   Genes: M28_Spy0293
   KEGG R01855

10. 5-phosphoribosylamine:diphosphate phospho-alpha-D-ribosyltransferase (glutamate-amidating) (MNXR55597_i), EC 2.4.2.14
   H2O + L-glutamine zwitterion + 5-phosphoribosyl diphosphate <=> diphosphate(3-) + 5-phosphonato-D-ribosylaminium(1-) + L-glutamate  (intracellular)
   Genes: M28_Spy0024 or MetaCyc_GHAD_56_MONOMER
   KEGG R01072

11. Xanthosine-5'-phosphate:L-glutamine amido-ligase (AMP-forming) (MNXR32727_i), EC 6.3.4.1, 6.3.5.2
   H2O + 5'-xanthylate(2-) + ATP + L-glutamine zwitterion <=> 2 H(+) + diphosphate(3-) + GMP(3-) + AMP + L-glutamate  (intracellular)
   Genes: M28_Spy0891 or MetaCyc_GHAD_947_MONOMER
   KEGG R01231

12. 5'-Phosphoribosylformylglycinamide:L-glutamine amido-ligase (ADP-forming) (MNXR55855_i), EC 6.3.5.3
   H2O + ATP + L-glutamine zwitterion + N(2)-formyl-N(1)-(5-phospho-D-ribosyl)glycinamide(2-) <=> H(+) + 2-(Formamido)-N1-(5-prime-phosphoribosyl)acetamidine + ADP + L-glutamate + phosphate  (intracellular)
   Genes: M28_Spy0023 or MetaCyc_GHAD_55_MONOMER
   KEGG R04463

13. 2-(Formamido)-N1-(5-phosphoribosyl)acetamidine cyclo-ligase (ADP-forming) (MNXR55853_i), EC 6.3.3.1
   H(+) + ATP + 2-(Formamido)-N1-(5-prime-phosphoribosyl)acetamidine <=> H(+) + 5-amino-1-(5-phosphonato-D-ribosyl)imidazol-3-ium + ADP + phosphate  (intracellular)
   Genes: M28_Spy0025 or MetaCyc_GHAD_57_MONOMER
   KEGG R04208

14. 5-amino-1-(5-phospho-D-ribosyl)imidazole:carbon-dioxide ligase (ADP-forming) (MNXR590_i), EC 6.3.4.18
   2 H(+) + 5-carboxylatoamino-1-(5-O-phosphonato-D-ribosyl)imidazole(3-) + ADP + phosphate <=> ATP + 5-amino-1-(5-phosphonato-D-ribosyl)imidazol-3-ium + bicarbonate  (intracellular)
   Genes: M28_Spy0031 or MetaCyc_GHAD_63_MONOMER
   KEGG R07404

15. 1-(5-phospho-D-ribosyl)-5-amino-4-imidazolecarboxylate carboxy-lyase (MNXR592_i), EC 4.1.1.21
   2 H(+) + 5-amino-1-(5-phosphonato-D-ribosyl)imidazole-4-carboxylate <=> CO(2) + 5-amino-1-(5-phosphonato-D-ribosyl)imidazol-3-ium  (intracellular)
   Genes: MetaCyc_GHAD_62_MONOMER or MetaCyc_GHAD_63_MONOMER
   KEGG R04209

16. ATP:carbamate phosphotransferase (MNXR1064_i), EC 2.7.2.2
   2 H(+) + carbamoyl phosphate(2-) + ADP <=> CO(2) + NH4(+) + ATP  (intracellular)
   Genes: M28_Spy1208 or MetaCyc_GHAD_1261_MONOMER
   KEGG R00150

17. R04732 (MNXR56368_i), EC 4.1.1.-
   H(+) + CO(2) + 4-aminoimidazole <=> H(+) + 5-Amino-4-imidazole carboxylate  (intracellular)
   KEGG R04732

18. R04857 (MNXR56136_i), EC 3.5.3.-
   H(+) + H(+) + H2O + 4-ureido-5-imidazole carboxylate <=> CO(2) + NH4(+) + 5-Amino-4-imidazole carboxylate  (intracellular)
   KEGG R04857

19. inosine-5'-phosphate:NADP+ oxidoreductase (aminating) (MNXR2787_i), EC 1.6.6.8, 1.7.1.7
   2 H(+) + GMP(3-) + NADPH <=> IMP(2-) + NH4(+) + NADP(+)  (intracellular)
   Genes: M28_Spy0831 or MetaCyc_GHAD_887_MONOMER
   KEGG R01134

20. IMP:L-aspartate ligase (GDP-forming) (MNXR54990_i), EC 6.3.4.4
   H(+) + IMP(2-) + L-aspartate(1-) + GTP <=> 2 H(+) + GDP(2-) + N(6)-(1,2-dicarboxylatoethyl)-AMP(4-) + phosphate  (intracellular)
   Genes: M28_Spy0134 or MetaCyc_GHAD_181_MONOMER
   KEGG R01135

21. N6-(1,2-dicarboxyethyl)AMP AMP-lyase (fumarate-forming) (MNXR514_i), EC 4.3.2.2
   AMP + fumarate(2-) <=> N(6)-(1,2-dicarboxylatoethyl)-AMP(4-)  (intracellular)
   Genes: M28_Spy0033 or MetaCyc_GHAD_65_MONOMER
   KEGG R01083

22. ATP:GMP phosphotransferase (MNXR55568_i), EC 2.7.4.8
   H(+) + GMP(3-) + ATP <=> GDP(2-) + ADP  (intracellular)
   Genes: M28_Spy1382 or MetaCyc_GHAD_1447_MONOMER
   KEGG R00332

23. guanosine-3',5'-bis(diphosphate) 3'-diphosphohydrolase (MNXR55843_i), EC 3.1.7.2
   H(+) + guanosine 3',5'-bis(diphosphate) + H2O <=> diphosphate(3-) + GDP(2-)  (intracellular)
   Genes: M28_Spy1674 or MetaCyc_GHAD_1747_MONOMER
   KEGG R00336

24. polyribonucleotide:phosphate guanylyltransferase (MNXR59154_i), EC 2.7.7.8
   A 3'-phosphopolynucleotide + phosphate <=> GDP(2-) + A 3'-phosphopolynucleotide  (intracellular)
   Genes: M28_Spy1648
   KEGG R00439

25. polyribonucleotide:phosphate adenylyltransferase (MNXR59152_i), EC 2.7.7.8
   A 3'-phosphopolynucleotide + phosphate <=> A 3'-phosphopolynucleotide + ADP  (intracellular)
   Genes: M28_Spy1648
   KEGG R00437

26. ATP:polynucleotide adenylyltransferase (MNXR59150_i), EC 2.7.7.19, 2.7.7.48, 2.7.7.6
   ATP + A 3'-phosphopolynucleotide <=> diphosphate(3-) + A 3'-phosphopolynucleotide  (intracellular)
   Genes: M28_Spy0069 or M28_Spy0081 or M28_Spy0082 or M28_Spy1381 or M28_Spy1600
   KEGG R00435

27. GTP:RNA guanylyltransferase (DNA-directed) (MNXR59156_i), EC 2.7.7.48, 2.7.7.6
   A 3'-phosphopolynucleotide + GTP <=> diphosphate(3-) + A 3'-phosphopolynucleotide  (intracellular)
   Genes: M28_Spy0069 or M28_Spy0081 or M28_Spy0082 or M28_Spy1381 or M28_Spy1600
   KEGG R00441

28. Deoxyadenosine 5'-triphosphate:DNA deoxynucleotidyltransferase (DNA-directed) (MNXR14582_i), EC 2.7.7.7
   diphosphate(3-) + DNA <=> dATP + DNA  (intracellular)
   Genes: M28_Spy0002 or M28_Spy0157 or M28_Spy0320 or M28_Spy0962 or M28_Spy1105 or M28_Spy1140 or M28_Spy1570 or M28_Spy1660
   KEGG R00375

29. 2'-Deoxyadenosine 5'-triphosphate:oxydized-thioredoxin 2'-oxidoreductase (MNXR4645_i), EC 1.17.4.2
   thioredoxin + ATP <=> thioredoxin disulfide + H2O + dATP  (intracellular)
   Genes: M28_Spy0897 or M28_Spy1777
   KEGG R02014

30. ATP:dADP phosphotransferase (MNXR55765_i), EC 2.7.4.6
   ATP + dADP <=> dATP + ADP  (intracellular)
   Genes: M28_Spy0650 or M28_Spy0960 or MetaCyc_GHAD_703_MONOMER
   KEGG R01137

31. dATP:pyruvate 2-O-phosphotransferase (MNXR59224_i), EC 2.7.1.40
   pyruvate + dATP <=> H(+) + dADP + phosphoenolpyruvate  (intracellular)
   Genes: M28_Spy0960 or M28_Spy0650
   KEGG R01138

32. 2'-Deoxyadenosine 5'-diphosphate:oxidized-thioredoxin 2'-oxidoreductase (MNXR55886_i), EC 1.17.4.1
   thioredoxin + ADP <=> thioredoxin disulfide + H2O + dADP  (intracellular)
   Genes: M28_Spy0334 or M28_Spy0336 or M28_Spy1116 or M28_Spy1118 or MetaCyc_GHAD_387_MONOMER or MetaCyc_GHAD_389_MONOMER or MetaCyc_GHAD_1172_MONOMER or MetaCyc_GHAD_1174_MONOMER
   KEGG R02017

33. ATP:dAMP phosphotransferase (MNXR55198_i), EC 2.7.4.11, 2.7.4.3
   dADP + ADP <=> ATP + dAMP  (intracellular)
   Genes: M28_Spy0064
   KEGG R01547

34. 2'-Deoxyadenosine 5'-monophosphate phosphohydrolase (MNXR3879_i), EC 3.1.3.5
   H2O + dAMP <=> 2'-deoxyadenosine + phosphate  (intracellular)
   Genes: M28_Spy0658 or M28_Spy0101
   KEGG R02088

35. ATP:deoxyadenosine 5'-phosphotransferase (MNXR1405_i), EC 2.7.1.74, 2.7.1.76
   H(+) + dAMP + ADP <=> ATP + 2'-deoxyadenosine  (intracellular)
   Genes: M28_Spy0101 or M28_Spy0658
   KEGG R02089

36. Deoxyadenosine:orthophosphate ribosyltransferase (MNXR4523_i), EC 2.4.2.1, 2.4.2.4
   adenine + 2-deoxy-alpha-D-ribose 1-phosphate(2-) <=> 2'-deoxyadenosine + phosphate  (intracellular)
   Genes: M28_Spy0678 or M28_Spy0679
   KEGG R02557

37. Deoxyadenosine aminohydrolase (MNXR1403_i), EC 3.5.4.17, 3.5.4.4
   H(+) + H2O + 2'-deoxyadenosine <=> NH4(+) + 2'-deoxyinosine  (intracellular)
   KEGG R02556

38. Deoxyinosine:orthophosphate ribosyltransferase (MNXR4527_i), EC 2.4.2.1, 2.4.2.4
   hypoxanthine + 2-deoxy-alpha-D-ribose 1-phosphate(2-) <=> phosphate + 2'-deoxyinosine  (intracellular)
   Genes: M28_Spy0678 or M28_Spy0679 or MetaCyc_GHAD_731_MONOMER or MetaCyc_GHAD_732_MONOMER
   KEGG R02748

39. Xanthosine-5'-phosphate:ammonia ligase (AMP-forming) (MNXR2788_i), EC 6.3.4.1, 6.3.5.2
   2 H(+) + diphosphate(3-) + GMP(3-) + AMP <=> NH4(+) + 5'-xanthylate(2-) + ATP  (intracellular)
   Genes: M28_Spy0891 or MetaCyc_GHAD_947_MONOMER
   KEGG R01230

40. Guanine aminohydrolase (MNXR2844_i), EC 3.5.4.3
   H(+) + H2O + guanine <=> NH4(+) + 9H-xanthine  (intracellular)
   KEGG R01676

41. Adenosine aminohydrolase (MNXR466_i), EC 3.5.4.4
   H(+) + H2O + adenosine <=> NH4(+) + inosine  (intracellular)
   KEGG R01560

42. Inosine 5'-monophosphate phosphohydrolase (MNXR3873_i), EC 3.1.3.1, 3.1.3.31, 3.1.3.5
   inosine + phosphate <=> IMP(2-) + H2O  (intracellular)
   Genes: M28_Spy0658 or MetaCyc_GHAD_711_MONOMER
   KEGG R01126

43. IMP:NAD+ oxidoreductase (MNXR3100_i), EC 1.1.1.205
   H(+) + NADH(2-) + 5'-xanthylate(2-) <=> IMP(2-) + H2O + NAD(+)  (intracellular)
   Genes: M28_Spy1890 or MetaCyc_GHAD_1965_MONOMER
   KEGG R01130

44. IMP:diphosphate phospho-D-ribosyltransferase (MNXR55640_i), EC 2.4.2.8
   hypoxanthine + 5-phosphoribosyl diphosphate <=> diphosphate(3-) + IMP(2-)  (intracellular)
   Genes: M28_Spy0012 or MetaCyc_GHAD_12_MONOMER
   KEGG R01132

45. Inosine 5'-triphosphate pyrophosphohydrolase (MNXR3904_i), EC 3.6.1.-, 3.6.1.19, 3.6.1.8
   H2O + ITP(3-) <=> H(+) + diphosphate(3-) + IMP(2-)  (intracellular)
   Genes: M28_Spy0293
   KEGG R00720

46. IMP 1,2-hydrolase (decyclizing) (MNXR3099_i), EC 2.1.2.3, 3.5.4.10
   IMP(2-) + H2O <=> 5-formamido-1-(5-phospho-D-ribosyl)imidazole-4-carboxamide(2-)  (intracellular)
   Genes: M28_Spy0027 or MetaCyc_GHAD_59_MONOMER
   KEGG R01127

47. 10-Formyltetrahydrofolate:5'-phosphoribosyl-5-amino-4-imidazolecarboxamide formyltransferase (MNXR588_i), EC 2.1.2.3
   10-formyltetrahydrofolate(2-) + 5-amino-1-(5-phospho-D-ribosyl)imidazole-4-carboxamide(2-) <=> 5-formamido-1-(5-phospho-D-ribosyl)imidazole-4-carboxamide(2-) + (6S)-5,6,7,8-tetrahydrofolate  (intracellular)
   Genes: M28_Spy0027 or M28_Spy0026 or M28_Spy0899 or M28_Spy1758 or MetaCyc_GHAD_59_MONOMER
   KEGG R04560

48. 5-formaminoimidazole-4-carboxamide-1-beta-D-ribofuranosyl 5'-monophosphate synthetase (MNXR589_i), EC 6.3.4.-
   ATP + 5-amino-1-(5-phospho-D-ribosyl)imidazole-4-carboxamide(2-) + formate <=> 5-formamido-1-(5-phospho-D-ribosyl)imidazole-4-carboxamide(2-) + ADP + phosphate  (intracellular)
   Genes: M28_Spy0027
   KEGG R06975

49. 10-Formyltetrahydrofolate:5'-phosphoribosylglycinamide formyltransferase (MNXR2551_i), EC 2.1.2.2
   H(+) + N(2)-formyl-N(1)-(5-phospho-D-ribosyl)glycinamide(2-) + (6S)-5,6,7,8-tetrahydrofolate <=> 10-formyltetrahydrofolate(2-) + N(1)-(5-phospho-D-ribosyl)glycinamide(1-)  (intracellular)
   Genes: M28_Spy0026 or M28_Spy0027 or M28_Spy0899 or M28_Spy1758 or MetaCyc_GHAD_58_MONOMER
   KEGG R04325

50. 5-Phospho-D-ribosylamine:glycine ligase (ADP-forming) (MNXR4421_i), EC 6.3.4.13
   H(+) + N(1)-(5-phospho-D-ribosyl)glycinamide(1-) + ADP + phosphate <=> glycine + ATP + 5-phosphonato-D-ribosylaminium(1-)  (intracellular)
   Genes: M28_Spy0029 or MetaCyc_GHAD_61_MONOMER
   KEGG R04144

51. 5-Formiminotetrahydrofolate:glycine N-formiminotransferase (MNXR6198_i), EC 2.1.2.4
   glycine + 5-formimidoyltetrahydrofolate(2-) <=> N-formimidoylglycine zwitterion + (6S)-5,6,7,8-tetrahydrofolate  (intracellular)
   Genes: M28_Spy1756 or MetaCyc_GHAD_234_MONOMER
   KEGG R02729

52. 5'-Inosinate phosphoribohydrolase (MNXR56494_i), EC 3.2.2.12
   hypoxanthine + D-ribose 5-phosphate <=> IMP(2-) + H2O  (intracellular)
   Genes: M28_Spy0012
   KEGG R01128

53. AMP:diphosphate phospho-D-ribosyltransferase (MNXR54984_i), EC 2.4.2.7, 2.4.2.8
   adenine + 5-phosphoribosyl diphosphate <=> diphosphate(3-) + AMP  (intracellular)
   Genes: M28_Spy0708 or MetaCyc_GHAD_764_MONOMER
   KEGG R00190

54. XMP:pyrophosphate phosphoribosyltransferase (MNXR56050_i), EC 2.4.2.22, 2.4.2.8
   9H-xanthine + 5-phosphoribosyl diphosphate <=> diphosphate(3-) + 5'-xanthylate(2-)  (intracellular)
   Genes: M28_Spy0012 or M28_Spy0832 or MetaCyc_GHAD_888_MONOMER
   KEGG R02142

55. GMP:diphosphate 5-phospho-alpha-D-ribosyltransferase (MNXR55611_i), EC 2.4.2.22, 2.4.2.7, 2.4.2.8
   guanine + 5-phosphoribosyl diphosphate <=> diphosphate(3-) + GMP(3-)  (intracellular)
   Genes: M28_Spy0012 or M28_Spy0832 or M28_Spy0708 or MetaCyc_GHAD_12_MONOMER
   KEGG R01229

56. Guanosine 5'-monophosphate phosphohydrolase (MNXR3882_i), EC 3.1.3.1, 3.1.3.2, 3.1.3.25, 3.1.3.31, 3.1.3.5, 3.1.3.6, 3.6.1.11
   guanosine + phosphate <=> GMP(3-) + H2O  (intracellular)
   Genes: M28_Spy0658 or MetaCyc_GHAD_711_MONOMER
   KEGG R01227

57. GTP diphosphohydrolase (diphosphate-forming) (MNXR3897_i), EC 3.5.4.25, 3.6.1.19, 3.6.1.55, 3.6.1.8, 3.6.1.9
   H2O + GTP <=> H(+) + diphosphate(3-) + GMP(3-)  (intracellular)
   Genes: M28_Spy0293
   KEGG R00426

58. P1,P4-bis(5'-guanosyl)-tetraphosphate guanylylhydrolase (MNXR6659_i), EC 3.6.1.17
   2 H(+) + GMP(3-) + GTP <=> P(1),P(4)-bis(5'-guanosyl) tetraphosphate(4-) + H2O  (intracellular)
   Genes: M28_Spy0078 or MetaCyc_GHAD_125_MONOMER or MetaCyc_GHAD_1527_MONOMER
   KEGG R01232

59. Deoxyguanosine 5'-triphosphate:DNA deoxynucleotidyltransferase (DNA-directed) (MNXR14583_i), EC 2.7.7.7
   diphosphate(3-) + DNA <=> dGTP(3-) + DNA  (intracellular)
   Genes: M28_Spy0002 or M28_Spy0157 or M28_Spy0320 or M28_Spy0962 or M28_Spy1105 or M28_Spy1140 or M28_Spy1570 or M28_Spy1660
   KEGG R00376

60. ATP:dGDP phosphotransferase (MNXR55762_i), EC 2.7.4.6
   H(+) + ATP + dGDP <=> dGTP(3-) + ADP  (intracellular)
   Genes: M28_Spy0650 or M28_Spy0960 or MetaCyc_GHAD_703_MONOMER
   KEGG R01857

61. 2'-Deoxyguanosine 5'-triphosphate:oxydized-thioredoxin 2'-oxidoreductase (MNXR4647_i), EC 1.17.4.2
   thioredoxin + GTP <=> thioredoxin disulfide + H2O + dGTP(3-)  (intracellular)
   Genes: M28_Spy0897 or M28_Spy1777
   KEGG R02020

62. dGTP:pyruvate 2-O-phosphotransferase (MNXR59293_i), EC 2.7.1.40
   pyruvate + dGTP(3-) <=> H(+) + dGDP + phosphoenolpyruvate  (intracellular)
   Genes: M28_Spy0960 or M28_Spy0650
   KEGG R01858

63. XTP pyrophosphohydrolase (MNXR3896_i), EC 3.6.1.-, 3.6.1.19
   H(+) + diphosphate(3-) + 5'-xanthylate(2-) <=> XTP(3-) + H2O  (intracellular)
   Genes: M28_Spy0293
   KEGG R02720

64. P1,P4-Bis(5'-nucleosyl)-tetraphosphate nucleotidohydrolase (MNXR59404_i), EC 3.6.1.17
   H2O + XppppX <=> H(+) + XTP(3-) + 5'-xanthylate(2-)  (intracellular)
   Genes: M28_Spy0078
   KEGG R02805

65. Xanthosine 5'-phosphate phosphohydrolase (MNXR3872_i), EC 3.1.3.5
   H2O + 5'-xanthylate(2-) <=> xanthosine + phosphate  (intracellular)
   Genes: M28_Spy0658 or MetaCyc_GHAD_711_MONOMER
   KEGG R02719

66. Xanthosine:orthophosphate ribosyltransferase (MNXR4528_i), EC 2.4.2.-, 2.4.2.1
   9H-xanthine + alpha-D-ribose 1-phosphate(2-) <=> xanthosine + phosphate  (intracellular)
   Genes: M28_Spy0678 or M28_Spy0679 or MetaCyc_GHAD_731_MONOMER or MetaCyc_GHAD_732_MONOMER
   KEGG R02297

67. 2'-Deoxyinosine-5'-triphosphate pyrophosphohydrolase (MNXR55792_i), EC 3.6.1.-, 3.6.1.19
   dITP + H2O <=> H(+) + diphosphate(3-) + dIMP  (intracellular)
   Genes: M28_Spy0293
   KEGG R03531

68. 1-(5'-Phosphoribosyl)-5-amino-4-imidazolecarboxamide:pyrophosphate phosphoribosyltransferase (MNXR54985_i), EC 2.4.2.7
   5-phosphoribosyl diphosphate + 5-amino-4-imidazolecarboxyamide <=> diphosphate(3-) + 5-amino-1-(5-phospho-D-ribosyl)imidazole-4-carboxamide(2-)  (intracellular)
   Genes: M28_Spy0708
   KEGG R04378

69. 1-(5'-Phosphoribosyl)-5-amino-4-(N-succinocarboxamide)-imidazole AMP-lyase (MNXR515_i), EC 4.3.2.2
   (2S)-2-[5-amino-1-(5-O-phosphonato-beta-D-ribosyl)imidazole-4-carboxamido]succinate <=> 5-amino-1-(5-phospho-D-ribosyl)imidazole-4-carboxamide(2-) + fumarate(2-)  (intracellular)
   Genes: M28_Spy0033 or MetaCyc_GHAD_65_MONOMER
   KEGG R04559

70. ATP diphosphate-lyase (cyclizing; 3',5'-cyclic-AMP-forming) (MNXR485_i), EC 4.6.1.1
   ATP <=> diphosphate(3-) + 3',5'-cyclic AMP(1-)  (intracellular)
   Genes: MetaCyc_GHAD_878_MONOMER
   KEGG R00089

71. inosine:phosphate alpha-D-ribosyltransferase (MNXR4526_i), EC 2.4.2.1, 2.4.2.15, 2.4.2.44
   hypoxanthine + alpha-D-ribose 1-phosphate(2-) <=> inosine + phosphate  (intracellular)
   Genes: M28_Spy0678 or M28_Spy0679 or MetaCyc_GHAD_731_MONOMER or MetaCyc_GHAD_732_MONOMER
   KEGG R01863

72. R02141 (MNXR56288_i), EC 3.5.2.-
   H(+) + 4-ureido-5-imidazole carboxylate <=> 9H-xanthine + H2O  (intracellular)
   KEGG R02141

73. ATP:GDP phosphotransferase (MNXR55757_i), EC 2.7.4.6, 2.7.4.8
   H(+) + GTP + ADP <=> ATP + GDP(2-)  (intracellular)
   Genes: M28_Spy0650 or M28_Spy0960
   KEGG R00330

74. GTP phosphohydrolase (MNXR55786_i), EC 3.6.1.15, 3.6.1.3, 3.6.1.5, 3.6.5.-, 3.6.5.1, 3.6.5.2, 3.6.5.3, 3.6.5.4, 3.6.5.5, 3.6.5.6, 3.6.5.n1
   H(+) + H2O + GTP <=> H(+) + GDP(2-) + phosphate  (intracellular)
   Genes: MetaCyc_GHAD_540_MONOMER or MetaCyc_GHAD_1125_MONOMER
   KEGG R00335

75. (S)-Ureidoglycolate:NADP+ oxidoreductase (MNXR6856_i), EC 1.1.1.154
   H(+) + oxalurate + NADPH <=> (-)-ureidoglycolate + NADP(+)  (intracellular)
   KEGG R02936

76. ATP:D-ribose-5-phosphate diphosphotransferase (MNXR55861_i), EC 2.7.6.1
   H(+) + AMP + 5-phosphoribosyl diphosphate <=> ATP + D-ribose 5-phosphate  (intracellular)
   Genes: M28_Spy0018 or M28_Spy0821 or MetaCyc_GHAD_50_MONOMER or MetaCyc_GHAD_877_MONOMER
   KEGG R01049

77. D-Ribose 1,5-phosphomutase (MNXR55844_i), EC 5.4.2.2, 5.4.2.7
   alpha-D-ribose 1-phosphate(2-) <=> D-ribose 5-phosphate  (intracellular)
   Genes: M28_Spy0676 or M28_Spy0910 or MetaCyc_GHAD_729_MONOMER
   KEGG R01057

78. ADP-ribose ribophosphohydrolase (MNXR54983_i), EC 3.6.1.-, 3.6.1.13, 3.6.1.21, 3.6.1.53
   H2O + ADP-D-ribose <=> 2 H(+) + AMP + D-ribose 5-phosphate  (intracellular)
   Genes: M28_Spy0352
   KEGG R01054

79. 1-(5-Phosphoribosyl)-5-amino-4-carboxyimidazole:L-aspartate ligase (ADP-forming) (MNXR4425_i), EC 6.3.2.6
   H(+) + (2S)-2-[5-amino-1-(5-O-phosphonato-beta-D-ribosyl)imidazole-4-carboxamido]succinate + ADP + phosphate <=> ATP + L-aspartate(1-) + 5-amino-1-(5-phosphonato-D-ribosyl)imidazole-4-carboxylate  (intracellular)
   Genes: M28_Spy0022 or MetaCyc_GHAD_54_MONOMER
   KEGG R04591

80. 5-carboxyamino-1-(5-phospho-D-ribosyl)imidazole carboxymutase (MNXR591_i), EC 5.4.99.18
   5-amino-1-(5-phosphonato-D-ribosyl)imidazole-4-carboxylate <=> 5-carboxylatoamino-1-(5-O-phosphonato-D-ribosyl)imidazole(3-)  (intracellular)
   Genes: M28_Spy0030 or MetaCyc_GHAD_62_MONOMER
   KEGG R07405

81. ATP:ADP phosphatransferase (MNXR883_i), EC 2.4.2.12, 2.7.4.6, 3.6.4.10
   ATP + ADP <=> ATP + ADP  (intracellular)
   Genes: M28_Spy0650 or M28_Spy0960
   KEGG R00124

82. ATP:AMP phosphotransferase (MNXR479_i), EC 2.7.4.3
   AMP + ATP <=> 2 ADP  (intracellular)
   Genes: M28_Spy0064 or MetaCyc_GHAD_96_MONOMER
   KEGG R00127

83. ATP:IDP phosphotransferase (MNXR55766_i), EC 2.7.4.6
   H(+) + ATP + IDP <=> ITP(3-) + ADP  (intracellular)
   Genes: M28_Spy0650
   KEGG R00722

84. P1,P4-bis(5'-adenosyl)-tetraphosphate adenylohydrolase (MNXR735_i), EC 3.6.1.17, 3.6.1.61
   2 H(+) + AMP + ATP <=> P(1),P(4)-bis(5'-adenosyl) tetraphosphate(4-) + H2O  (intracellular)
   Genes: M28_Spy0078
   KEGG R00184

85. ATP:dIDP phosphotransferase (MNXR55758_i), EC 2.7.4.6
   dIDP + ATP <=> dITP + ADP  (intracellular)
   Genes: M28_Spy0650
   KEGG R03530

86. ATP phosphohydrolase (MNXR892_i), EC 3.6.3.6
   H2O + ATP <=> H(+) + ADP + phosphate  (intracellular)
   Genes: M28_Spy0124 or M28_Spy0125 or M28_Spy0126 or M28_Spy0127 or M28_Spy0128 or M28_Spy0129 or M28_Spy0130 or M28_Spy0131 or MetaCyc_GHAD_451_MONOMER or MetaCyc_GHAD_1531_MONOMER or MetaCyc_GHAD_1070_MONOMER or MetaCyc_GHAD_1005_MONOMER
   KEGG R00086

87. ATP:adenosine 5'-phosphotransferase (MNXR486_i), EC 2.7.1.20, 2.7.1.74
   H(+) + AMP + ADP <=> adenosine + ATP  (intracellular)
   Genes: M28_Spy0658
   KEGG R00185

88. Adenosine 5'-monophosphate phosphohydrolase (MNXR3880_i), EC 3.1.3.1, 3.1.3.2, 3.1.3.31, 3.1.3.5, 3.1.3.6, 3.6.1.11, 3.6.1.5, 3.6.1.9
   adenosine + phosphate <=> AMP + H2O  (intracellular)
   Genes: M28_Spy0658 or MetaCyc_GHAD_711_MONOMER
   KEGG R00183

89. Adenosine:phosphate alpha-D-ribosyltransferase (MNXR4522_i), EC 2.4.2.1, 2.4.2.28
   adenosine + phosphate <=> adenine + alpha-D-ribose 1-phosphate(2-)  (intracellular)
   Genes: M28_Spy0678 or M28_Spy0679 or MetaCyc_GHAD_731_MONOMER or MetaCyc_GHAD_732_MONOMER
   KEGG R01561

90. Adenosine ribohydrolase (MNXR56080_i), EC 3.2.2.1, 3.2.2.7, 3.2.2.8
   H2O + adenosine <=> adenine + beta-D-ribose  (intracellular)
   Genes: M28_Spy0678 or M28_Spy0679
   KEGG R01245

91. guanosine:phosphate alpha-D-ribosyltransferase (MNXR4524_i), EC 2.4.2.1, 2.4.2.15
   guanine + alpha-D-ribose 1-phosphate(2-) <=> guanosine + phosphate  (intracellular)
   Genes: M28_Spy0678 or M28_Spy0679 or MetaCyc_GHAD_731_MONOMER or MetaCyc_GHAD_732_MONOMER
   KEGG R02147

92. guanosine 3'-diphosphate 5'-triphosphate 5'-phosphohydrolase (MNXR55609_i), EC 3.6.1.11, 3.6.1.40
   2 H(+) + guanosine 3',5'-bis(diphosphate) + phosphate <=> H(+) + guanosine 3'-diphosphate 5'-triphosphate + H2O  (intracellular)
   KEGG R03409

93. ATP:GTP 3'-diphosphotransferase (MNXR55610_i), EC 2.7.6.5
   H(+) + AMP + guanosine 3'-diphosphate 5'-triphosphate <=> ATP + GTP  (intracellular)
   Genes: M28_Spy0659 or M28_Spy0823 or M28_Spy1674 or MetaCyc_GHAD_712_MONOMER or MetaCyc_GHAD_879_MONOMER or MetaCyc_GHAD_1747_MONOMER
   KEGG R00429

94. Carbamoyl-phosphate:oxamate carbamoyltransferase (MNXR4001_i), EC 2.1.3.5
   oxalurate + phosphate <=> carbamoyl phosphate(2-) + oxamate  (intracellular)
   KEGG R02937